AGORA 1.03 Bacillus pumilus ATCC 7061: Naphthalene degradation
Organism: Bacillus pumilus ATCC 7061
5 reactions and 4 genes.

1. salicylate,NADH:oxygen oxidoreductase
   4-Hydroxymethylsalicylate + 2 H+ + NADH + O2 ⇌ 4-Hydroxymethylcatechol + CO2 + H2O + NAD+  (cytosol)
   Genes: g.2139.peg.3302

2. salicylate,NADH:oxygen oxidoreductase
   2 H+ + m-Cresotic acid + NADH + O2 → 4-Methylcatechol + CO2 + H2O + NAD+  (cytosol)
   Genes: g.2139.peg.3302

3. Spore photoproduct lyase (EC 4.1.99.-)
   2-Methylnaphthalene + Fumarate → Naphthyl-2-methyl-succinic acid  (cytosol)
   Genes: g.2139.peg.3168

4. Acetyl-CoA:acetoacetyl-CoA transferase, alpha subunit (EC 2.8.3.8)
   Naphthyl-2-methyl-succinic acid + Succinyl-CoA ⇌ Naphthyl-2-methyl-succinyl-CoA + Succinate  (cytosol)
   Genes: g.2139.peg.578 and g.2139.peg.97

5. salicylate,NADH:oxygen oxidoreductase
   3-Methylsalicylate + 2 H+ + NADH + O2 → 3-Methylcatechol + CO2 + H2O + NAD+  (cytosol)
   Genes: g.2139.peg.3302